One subsystem of Metabolic_model_2008_MOPS_acetate_lb1000_GPR (medeirosfilho1/Integration-paeruginosa), a genome-scale metabolic model of Pseudomonas aeruginosa PAO1: 12 reactions and 18 genes.
The model file names no subsystems; reactions are grouped by the subsystem or pathway that their identifiers have in BiGG, VMH, KEGG or MetaCyc, so a group may be only a fragment of its pathway.

1. anthranilate phosphoribosyltransferase, EC 2.4.2.18
   Anthranilate + 5-Phospho-alpha-D-ribose 1-diphosphate => Diphosphate + N-(5-Phospho-D-ribosyl)anthranilate  (cytosol)
   Genes: trpD

2. 3-dehydroquinate synthase, EC 4.2.3.4
   2-Dehydro-3-deoxy-D-arabino-heptonate 7-phosphate => 3-Dehydroquinate + Phosphate  (cytosol)
   Genes: aroB

3. indole-3-glycerol-phosphate synthase, EC 4.1.1.48
   1-(2-Carboxyphenylamino)-1-deoxy-D-ribulose 5-phosphate + H+ => C'-(3-Indolyl)-glycerol 3-phosphate + CO2 + H2O  (cytosol)
   Genes: trpC

4. tryptophan synthase (indoleglycerol phosphate), EC 4.2.1.20
   C'-(3-Indolyl)-glycerol 3-phosphate + L-Serine => Glyceraldehyde 3-phosphate + H2O + L-Tryptophan  (cytosol)
   Genes: trpA and trpB

5. phenylalanine transaminase, EC 2.6.1.1, 2.6.1.5, 2.6.1.57
   2-Oxoglutarate + L-Phenylalanine <=> L-Glutamate + Phenylpyruvate  (cytosol)
   Genes: phhC or PA3139

6. tyrosine transaminase, EC 2.6.1.1, 2.6.1.5, 2.6.1.57
   2-Oxoglutarate + L-Tyrosine <=> 3-(4-Hydroxyphenyl)pyruvate + L-Glutamate  (cytosol)
   Genes: PA2032 or PA2828 or PA2897 or PA3659 or PA3798 or PA4132 or PA4722

7. shikimate kinase, EC 2.7.1.71
   ATP + Shikimate => ADP + H+ + Shikimate 5-phosphate  (cytosol)
   Genes: aroK

8. 3-phosphoshikimate 1-carboxyvinyltransferase, EC 2.5.1.19
   Phosphoenolpyruvate + Shikimate 5-phosphate <=> 5-O-(1-Carboxyvinyl)-3-phosphoshikimate + Phosphate  (cytosol)
   Genes: PA3164

9. chorismate synthase, EC 4.2.3.5
   5-O-(1-Carboxyvinyl)-3-phosphoshikimate => Chorismate + Phosphate  (cytosol)
   Genes: aroC

10. chorismate mutase, EC 5.4.99.5
   Chorismate => Prephenate  (cytosol)
   Genes: pheA

11. prephenate dehydrogenase, EC 1.3.1.12
   Nicotinamide adenine dinucleotide + Prephenate => 3-(4-Hydroxyphenyl)pyruvate + CO2 + Nicotinamide adenine dinucleotide - reduced  (cytosol)
   Genes: PA3164

12. prephenate dehydratase, EC 4.2.1.51, 4.2.1.91
   H+ + Prephenate => CO2 + H2O + Phenylpyruvate  (cytosol)
   Genes: pheA

Subsystem: Tyrosine, Tryptophan, and Phenylalanine Metabolism